One subsystem of Path2Models BMID000000141314, a genome-scale metabolic model of Vibrio cholerae serotype O1 (strain M66-2): 42 reactions and 88 genes.
The model assigns no subsystems; reactions are grouped by the KEGG pathway of their KEGG reaction, so a group may be only a fragment of its pathway. Arrows are two-way because the pipeline did not curate directions.

- CoA + acetoacetyl-CoA(4-) <=> 2 acetyl-CoA(4-) in the intracellular. Acetyl-CoA:acetyl-CoA C-acetyltransferase (EC 2.3.1.16, 2.3.1.9), encoded by VCM66_A0648.
- dihydrolipoylprotein + acetyl-CoA(4-) <=> CoA + [Dihydrolipoyllysine-residue acetyltransferase] S-acetyldihydrolipoyllysine in the intracellular. acetyl-CoA:enzyme N6-(dihydrolipoyl)lysine S-acetyltransferase (EC 2.3.1.12), encoded by VCM66_2336 or VCM66_2335 or VCM66_2337 or VCM66_2558.
- H(+) + [Dihydrolipoyllysine-residue acetyltransferase] S-acetyldihydrolipoyllysine + Thiamine diphosphate <=> 2-Hydroxyethyl-ThPP + Enzyme N6-(lipoyl)lysine in the intracellular. R03270 (EC 1.2.4.1), encoded by VCM66_2337 or VCM66_2335 or VCM66_2336 or VCM66_2558.
- H(+) + H(+) + pyruvate + Thiamine diphosphate <=> CO(2) + 2-Hydroxyethyl-ThPP in the intracellular. pyruvate:thiamin diphosphate acetaldehydetransferase (decarboxylating) (EC 1.2.4.1, 2.2.1.6, 4.1.1.1), encoded by VCM66_2337 or VCM66_0030 or VCM66_0031 or VCM66_1530 or VCM66_2404 or VCM66_2405 or VCM66_2335 or VCM66_2336 or VCM66_2558 or MetaCyc_GJAW_2416_MONOMER.
- CO(2) + ADP + phosphoenolpyruvate <=> ATP + oxaloacetate in the intracellular. ATP:oxaloacetate carboxy-lyase (transphosphorylating;phosphoenolpyruvate-forming) (EC 4.1.1.49), encoded by VCM66_2658 or VCM66_2566 or MetaCyc_GJAW_2742_MONOMER.
- H(+) + NADH(2-) + oxaloacetate <=> NAD(+) + (S)-malate in the intracellular. (S)-malate:NAD+ oxidoreductase (EC 1.1.1.299, 1.1.1.37, 1.1.1.38), encoded by VCM66_0417 or MetaCyc_GJAW_2686_MONOMER or MetaCyc_GJAW_453_MONOMER.
- H2O + fumarate(2-) <=> (S)-malate in the intracellular. (S)-malate hydro-lyase (fumarate-forming) (EC 4.2.1.2), encoded by VCM66_1259 or VCM66_1513 or MetaCyc_GJAW_1325_MONOMER or MetaCyc_GJAW_1578_MONOMER.
- NAD(+) + (S)-malate <=> NADH(2-) + CO(2) + pyruvate in the intracellular. (S)-malate:NAD+ oxidoreductase (decarboxylating) (EC 1.1.1.38, 1.1.1.39, 1.1.1.40, 4.1.1.3), encoded by VCM66_1143 or VCM66_2601 or MetaCyc_GJAW_1205_MONOMER.
- H(+) + oxaloacetate + phosphate <=> CO(2) + H2O + phosphoenolpyruvate in the intracellular. phosphate:oxaloacetate carboxy-lyase (adding phosphate;phosphoenolpyruvate-forming) (EC 4.1.1.31), encoded by VCM66_2566 or VCM66_2658.
- H(+) + oxaloacetate <=> CO(2) + pyruvate in the intracellular. oxaloacetate carboxy-lyase (pyruvate-forming) (EC 1.1.1.38, 1.1.1.40, 4.1.1.-, 4.1.1.3), encoded by VCM66_0507 or VCM66_0508 or VCM66_0509 or VCM66_0750 or VCM66_0751 or VCM66_0752 or MetaCyc_GJAW_560_MONOMER or MetaCyc_GJAW_810_MONOMER or MetaCyc_GJAW_561_MONOMER or MetaCyc_GJAW_562_MONOMER or MetaCyc_GJAW_808_MONOMER or MetaCyc_GJAW_809_MONOMER.
- CO(2) + pyruvate + NADPH <=> NADP(+) + (S)-malate in the intracellular. (S)-Malate:NADP+ oxidoreductase(oxaloacetate-decarboxylating) (EC 1.1.1.38, 1.1.1.39, 1.1.1.40, 4.1.1.3), encoded by VCM66_2601 or MetaCyc_GJAW_1205_MONOMER.
- H2O + acetyl-CoA(4-) + glyoxylate <=> H(+) + CoA + (S)-malate in the intracellular. acetyl-CoA:glyoxylate C-acetyltransferase (thioester-hydrolysing, carboxymethyl-forming) (EC 2.3.3.9, 4.1.3.2), encoded by VCM66_0692 or VCM66_A0917 or MetaCyc_GJAW_3685_MONOMER or MetaCyc_GJAW_750_MONOMER.
- pyruvate + (S)-malate <=> (S)-lactate + oxaloacetate in the intracellular. (S)-Lactate:oxaloacetate oxidoreductase (EC 1.1.99.7), encoded by VCM66_A0943.
- 2 H(+) + pyruvate + 2 ferrocytochrome c <=> (S)-lactate + 2 ferricytochrome c in the intracellular. (S)-Lactate:ferricytochrome-c 2-oxidoreductase (EC 1.1.2.3), encoded by VCM66_A0943.
- H(+) + NADH(2-) + pyruvate <=> (S)-lactate + NAD(+) in the intracellular. (S)-Lactate:NAD+ oxidoreductase (EC 1.1.1.27), encoded by VCM66_A0943 or MetaCyc_GJAW_453_MONOMER.
- H2O + (S)-lactaldehyde + NAD(+) <=> 2 H(+) + NADH(2-) + (S)-lactate in the intracellular. (S)-lactaldehyde:NAD+ oxidoreductase (EC 1.2.1.-, 1.2.1.21, 1.2.1.22), no gene assigned.
- H2O + acetaldehyde + NAD(+) <=> 2 H(+) + NADH(2-) + acetate in the intracellular. Acetaldehyde:NAD+ oxidoreductase (EC 1.17.1.4, 1.2.1.18, 1.2.1.19, 1.2.1.21, 1.2.1.22, 1.2.1.24, 1.2.1.28, 1.2.1.3, 1.2.1.31, 1.2.1.32, 1.2.1.36, 1.2.1.39, 1.2.1.41, 1.2.1.46, 1.2.1.47, 1.2.1.48, 1.2.1.5, 1.2.1.69, 1.2.1.8, 1.5.1.12), encoded by VCM66_0777 or VCM66_1742.
- acetyl phosphate(2-) + ADP <=> acetate + ATP in the intracellular. ATP:acetate phosphotransferase (EC 2.7.2.1, 2.7.2.15), encoded by VCM66_1054 or VCM66_A0231 or MetaCyc_GJAW_3008_MONOMER or MetaCyc_GJAW_1116_MONOMER.
- H(+) + acetate + ATP <=> diphosphate(3-) + acetyl AMP in the intracellular. ATP:acetate adenylyltransferase (EC 6.2.1.1), encoded by VCM66_0283.
- H(+) + AMP + acetyl-CoA(4-) <=> CoA + acetyl AMP in the intracellular. acetyl adenylate:CoA acetyltransferase (EC 6.2.1.1), encoded by VCM66_0283.
- acetyl phosphate(2-) + phosphate <=> diphosphate(3-) + acetate in the intracellular. diphosphate:acetate phosphotransferase (EC 2.7.2.12), encoded by VCM66_1054 or VCM66_A0231.
- H2O + NADP(+) + acetaldehyde <=> 2 H(+) + acetate + NADPH in the intracellular. Acetaldehyde:NADP+ oxidoreductase (EC 1.2.1.3, 1.2.1.4, 1.2.1.5), encoded by VCM66_0777 or VCM66_1742.
- H2O + acetyl phosphate(2-) <=> H(+) + acetate + phosphate in the intracellular. Acetyl phosphate phosphohydrolase (EC 3.6.1.7), encoded by VCM66_1310.
- CoA + acetate + ATP <=> acetyl-CoA(4-) + ADP + phosphate in the intracellular. Acetate:CoA ligase (ADP-forming) (EC 6.2.1.13), encoded by VCM66_0283.
- H2O + acetyl-CoA(4-) + 3-methyl-2-oxobutanoate <=> H(+) + CoA + (2S)-2-isopropylmalate(2-) in the intracellular. acetyl-CoA:3-methyl-2-oxobutanoate C-acetyltransferase (thioester-hydrolysing, carboxymethyl-forming) (EC 2.3.3.13, 4.1.3.12), encoded by VCM66_2412 or MetaCyc_GJAW_2491_MONOMER.
- H(+) + NADH(2-) + acetyl-CoA(4-) <=> CoA + acetaldehyde + NAD(+) in the intracellular. acetaldehyde:NAD+ oxidoreductase (CoA-acetylating) (EC 1.2.1.10), encoded by VCM66_1957 or MetaCyc_GJAW_2020_MONOMER.
- H(+) + NADH(2-) + Enzyme N6-(lipoyl)lysine <=> dihydrolipoylprotein + NAD(+) in the intracellular. enzyme N6-(dihydrolipoyl)lysine:NAD+ oxidoreductase (EC 1.8.1.4), encoded by VCM66_2335 or VCM66_2558 or VCM66_2010 or VCM66_2011 or VCM66_2336 or VCM66_2337.
- H(+) + NADH(2-) + pyruvate <=> (R)-lactate + NAD(+) in the intracellular. (R)-Lactate:NAD+ oxidoreductase (EC 1.1.1.28), encoded by VCM66_A0188 or MetaCyc_GJAW_2967_MONOMER.
- H(+) + (R)-lactate + glutathione <=> (R)-S-lactoylglutathionate(1-) + H2O in the intracellular. (R)-S-Lactoylglutathione hydrolase (EC 3.1.2.6), encoded by VCM66_2159 or MetaCyc_GJAW_2240_MONOMER.
- methylglyoxal + glutathione <=> (R)-S-lactoylglutathionate(1-) in the intracellular. (R)-S-Lactoylglutathione methylglyoxal-lyase (isomerizing) (EC 4.4.1.5), encoded by VCM66_0966 or MetaCyc_GJAW_3618_MONOMER or MetaCyc_GJAW_1027_MONOMER.
- CoA + acetyl phosphate(2-) <=> acetyl-CoA(4-) + phosphate in the intracellular. acetyl-CoA:phosphate acetyltransferase (EC 2.3.1.8), encoded by VCM66_1053 or MetaCyc_GJAW_1115_MONOMER.
- CoA + pyruvate <=> acetyl-CoA(4-) + formate in the intracellular. Acetyl-CoA:formate C-acetyltransferase (EC 1.97.1.4, 2.3.1.54), encoded by VCM66_1789 or VCM66_2335 or VCM66_2336 or VCM66_2337 or VCM66_2558 or MetaCyc_GJAW_1852_MONOMER.
- H(+) + malonyl-CoA(5-) + ADP + phosphate <=> acetyl-CoA(4-) + ATP + bicarbonate in the intracellular. Acetyl-CoA:carbon-dioxide ligase (ADP-forming) (EC 6.4.1.2), encoded by VCM66_0280 or VCM66_0281 or VCM66_0956 or VCM66_2167.
- pyruvate + ATP + bicarbonate <=> H(+) + oxaloacetate + ADP + phosphate in the intracellular. Pyruvate:carbon-dioxide ligase (ADP-forming) (EC 6.4.1.1), encoded by VCM66_0507 or VCM66_0508 or VCM66_0509 or VCM66_0750 or VCM66_0751 or VCM66_0752 or MetaCyc_GJAW_295_MONOMER.
- H(+) + oxaloacetate + GTP <=> CO(2) + GDP(2-) + phosphoenolpyruvate in the intracellular. GTP:oxaloacetate carboxy-lyase (adding GTP;phosphoenolpyruvate-forming) (EC 4.1.1.32), encoded by VCM66_2566 or VCM66_2658.
- H(+) + CO(2) + reduced ferredoxin + acetyl-CoA(4-) <=> CoA + oxidized ferredoxin + pyruvate in the intracellular. pyruvate:ferredoxin 2-oxidoreductase (CoA-acetylating) (EC 1.2.7.-, 1.2.7.1), encoded by VCM66_1789 or VCM66_2335 or VCM66_2336 or VCM66_2337 or VCM66_2558 or VCM66_A0489.
- pyruvate + ATP <=> H(+) + ADP + phosphoenolpyruvate in the intracellular. ATP:pyruvate 2-O-phosphotransferase (EC 2.7.1.40), encoded by VCM66_0470 or VCM66_1932 or VCM66_A0666 or VCM66_0714 or VCM66_A0946 or MetaCyc_GJAW_514_MONOMER or MetaCyc_GJAW_1995_MONOMER.
- H2O + pyruvate + ATP <=> 2 H(+) + AMP + phosphoenolpyruvate + phosphate in the intracellular. ATP:pyruvate,water phosphotransferase (EC 2.7.9.2), encoded by VCM66_A0946 or VCM66_0470 or VCM66_1932 or VCM66_A0666 or MetaCyc_GJAW_3714_MONOMER.
- pyruvate + ribonucleoside triphosphate <=> ribonucleoside diphosphate + phosphoenolpyruvate in the intracellular. NTP:pyruvate O2-phosphotransferase (EC 2.7.1.40), encoded by VCM66_0470 or VCM66_1932 or VCM66_A0666 or VCM66_A0946.
- H(+) + CO(2) + phosphoenolpyruvate + IDP <=> ITP(3-) + oxaloacetate in the intracellular. ITP:oxaloacetate carboxy-lyase (adding ITP; phosphoenolpyruvate-forming) (EC 4.1.1.32, 4.1.1.49), encoded by VCM66_2566 or VCM66_2658.
- H(+) + oxaloacetate + NADPH <=> NADP(+) + (S)-malate in the intracellular. (S)-malate:NADP+ oxidoreductase (EC 1.1.1.299, 1.1.1.82), encoded by VCM66_0417.
- succinate(2-) + Ubiquinone <=> Ubiquinol + fumarate(2-) in the intracellular. Succinate:ubiquinone oxidoreductase (EC 1.3.5.1), encoded by VCM66_2012 or VCM66_2013 or VCM66_2014 or VCM66_2015 or VCM66_2576 or VCM66_2577 or VCM66_2578 or VCM66_2579.

Genes: VCM66_0777, VCM66_1742, VCM66_2337, VCM66_0030, VCM66_0031, VCM66_1530, VCM66_2404, VCM66_2405, VCM66_2335, VCM66_2336, VCM66_2558, MetaCyc_GJAW_2416_MONOMER, VCM66_0470, VCM66_1932, VCM66_A0666, VCM66_0714, VCM66_A0946, MetaCyc_GJAW_514_MONOMER, MetaCyc_GJAW_1995_MONOMER, VCM66_2010, VCM66_2011, VCM66_2658, VCM66_2566, MetaCyc_GJAW_2742_MONOMER, VCM66_1259, VCM66_1513, MetaCyc_GJAW_1325_MONOMER, MetaCyc_GJAW_1578_MONOMER, VCM66_0417, MetaCyc_GJAW_2686_MONOMER, MetaCyc_GJAW_453_MONOMER, VCM66_A0648, VCM66_2412, MetaCyc_GJAW_2491_MONOMER, VCM66_1957, MetaCyc_GJAW_2020_MONOMER, VCM66_1053, MetaCyc_GJAW_1115_MONOMER, VCM66_1054, VCM66_A0231, MetaCyc_GJAW_3008_MONOMER, MetaCyc_GJAW_1116_MONOMER, MetaCyc_GJAW_3714_MONOMER, VCM66_0966, MetaCyc_GJAW_3618_MONOMER, MetaCyc_GJAW_1027_MONOMER, VCM66_A0188, MetaCyc_GJAW_2967_MONOMER, VCM66_2159, MetaCyc_GJAW_2240_MONOMER, VCM66_0507, VCM66_0508, VCM66_0509, VCM66_0750, VCM66_0751, VCM66_0752, MetaCyc_GJAW_560_MONOMER, MetaCyc_GJAW_810_MONOMER, MetaCyc_GJAW_561_MONOMER, MetaCyc_GJAW_562_MONOMER, MetaCyc_GJAW_808_MONOMER, MetaCyc_GJAW_809_MONOMER, VCM66_1143, VCM66_2601, MetaCyc_GJAW_1205_MONOMER, VCM66_1789, MetaCyc_GJAW_1852_MONOMER, VCM66_0692, VCM66_A0917, MetaCyc_GJAW_3685_MONOMER, MetaCyc_GJAW_750_MONOMER, VCM66_A0943, VCM66_0283, VCM66_0280, VCM66_0281, VCM66_0956, VCM66_2167, VCM66_1310, VCM66_A0489, MetaCyc_GJAW_295_MONOMER, VCM66_2012, VCM66_2013, VCM66_2014, VCM66_2015, VCM66_2576, VCM66_2577, VCM66_2578, VCM66_2579

Subsystem: Pyruvate metabolism